AGORA 1.03 Blautia hansenii VPI C7-24, DSM 20583: Terpenoid backbone biosynthesis
Organism: Blautia hansenii VPI C7-24, DSM 20583
13 reactions and 9 genes.

1. 1-deoxy-D-xylulose 5-phosphate synthase, EC 2.2.1.7
   Glyceraldehyde 3-phosphate + H+ + pyruvate -> CO2 + 1-deoxy-D-xylulose 5-phosphate  (cytosol)
   Genes: 537007.6.peg.1100

2. 1-deoxy-D-xylulose reductoisomerase, reversible
   1-deoxy-D-xylulose 5-phosphate + H+ + NADPH <-> 2-C-methyl-D-erythritol 4-phosphate + NADP+  (cytosol)
   Genes: 537007.6.peg.1474

3. 2-C-methyl-D-erythritol 4-phosphate cytidylyltransferase, EC 2.7.7.60
   2-C-methyl-D-erythritol 4-phosphate + CTP + H+ -> 4-(cytidine 5-diphospho)-2-C-methyl-D-erythritol + Diphosphate  (cytosol)
   Genes: 537007.6.peg.734

4. 4-(cytidine 5-diphospho)-2-C-methyl-D-erythritol kinase, EC 2.7.1.148
   4-(cytidine 5-diphospho)-2-C-methyl-D-erythritol + ATP -> 2-phospho-4-(cytidine 5-diphospho)-2-C-methyl-D-erythritol + ADP + H+  (cytosol)
   Genes: 537007.6.peg.233

5. 2-C-methyl-D-erythritol 2,4-cyclodiphosphate synthase, EC 4.6.1.12
   2-phospho-4-(cytidine 5-diphospho)-2-C-methyl-D-erythritol -> 2-C-methyl-D-erythritol 2,4-cyclodiphosphate + CMP  (cytosol)
   Genes: 537007.6.peg.2583

6. 2C-methyl-D-erythritol 2,4 cyclodiphosphate dehydratase
   2-C-methyl-D-erythritol 2,4-cyclodiphosphate + NADH -> 1-hydroxy-2-methyl-2-(E)-butenyl 4-diphosphate + H2O + NAD+  (cytosol)
   Genes: 537007.6.peg.1797

7. 1-hydroxy-2-methyl-2-(E)-butenyl 4-diphosphate reductase (dmpp), EC 1.17.1.2
   1-hydroxy-2-methyl-2-(E)-butenyl 4-diphosphate + H+ + NADH -> Dimethylallyl diphosphate + H2O + NAD+  (cytosol)
   Genes: 537007.6.peg.480 and 537007.6.peg.481

8. 4-hydroxy-3-methylbut-2-enyl diphosphate reductase (NADP), reversible
   1-hydroxy-2-methyl-2-(E)-butenyl 4-diphosphate + H+ + NADPH <-> Dimethylallyl diphosphate + H2O + NADP+  (cytosol)
   Genes: 537007.6.peg.480 and 537007.6.peg.481

9. 1-hydroxy-2-methyl-2-(E)-butenyl 4-diphosphate reductase (ipdp), EC 1.17.1.2
   1-hydroxy-2-methyl-2-(E)-butenyl 4-diphosphate + H+ + NADH -> H2O + Isopentenyl diphosphate + NAD+  (cytosol)
   Genes: 537007.6.peg.480 and 537007.6.peg.481

10. geranylgeranyltranstransferase, EC 2.5.1.81
   2-trans,6-trans,10-trans-geranylgeranyl diphosphate(3-) + Isopentenyl diphosphate -> all-trans-Pentaprenyl diphosphate + Diphosphate  (cytosol)
   Genes: 537007.6.peg.470

11. trans-pentaprenyltranstransferase, EC 2.5.1.-
   Isopentenyl diphosphate + all-trans-Pentaprenyl diphosphate -> all-trans-Hexaprenyl diphosphate + Diphosphate  (cytosol)
   Genes: 537007.6.peg.470

12. trans-hexaprenyltranstransferase, EC 2.5.1.-
   all-trans-Hexaprenyl diphosphate + Isopentenyl diphosphate -> all-trans-Heptaprenyl diphosphate + Diphosphate  (cytosol)
   Genes: 537007.6.peg.470

13. isopentenyl-diphosphateNAD(P)+ oxidoreductase
   1-hydroxy-2-methyl-2-(E)-butenyl 4-diphosphate + H+ + NADPH -> H2O + Isopentenyl diphosphate + NADP+  (cytosol)
   Genes: 537007.6.peg.480 and 537007.6.peg.481

Genes: 537007.6.peg.233, 537007.6.peg.480, 537007.6.peg.481, 537007.6.peg.1474, 537007.6.peg.1100, 537007.6.peg.470, 537007.6.peg.1797, 537007.6.peg.2583, 537007.6.peg.734